One subsystem of iCTH665 (maranasgroup/iCTH669), a genome-scale metabolic model of an organism or community that the file does not name: 20 reactions and 10 genes.
The model file names no subsystems; reactions are grouped by the subsystem or pathway that their identifiers have in BiGG, VMH, KEGG or MetaCyc, so a group may be only a fragment of its pathway.

1. ITP:cytidine 5'-phosphotransferase, EC 2.7.1.48
   Cytidine_c + ITP_c => CMP_c + H plus c + IDP_c  (cytosol)
   Genes: GenBank_TGS_domain__containing_protein_Clo1313_1891

2. DCTP deaminase, EC 3.5.4.13
   CTP_c + H2O_c + H plus c => NH3_c + UTP_c  (cytosol)
   Genes: GenBank_deoxycytidine_triphosphate_deaminase_Clo1313_2239

3. UTP:cytidine 5'-phosphotransferase, EC 2.7.1.48
   Cytidine_c + UTP_c => CMP_c + H plus c + UDP_c  (cytosol)
   Genes: GenBank_TGS_domain__containing_protein_Clo1313_1891

4. DCMP deaminase, EC 3.5.4.12
   dCMP_c + H2O_c + H plus c => dUMP_c + NH3_c  (cytosol)
   Genes: GenBank_CMP/dCMP_deaminase_zinc__binding_protein_Clo1313_0186

5. Dihydroorotase, EC 3.5.2.3
   S Dihydroorotate c + H2O_c <=> N Carbamoyl L aspartate c + H plus c  (cytosol)
   Genes: GenBank_dihydroorotase,_multifunctional_complex_type_Clo1313_1265

6. UTP:uridine 5'-phosphotransferase, EC 2.7.1.48
   Uridine_c + UTP_c => H plus c + UDP_c + UMP_c  (cytosol)
   Genes: GenBank_TGS_domain__containing_protein_Clo1313_1891

7. UTP diphosphohydrolase (diphosphate-forming), EC 3.6.1.9, 3.6.1.-
   UTP_c + H2O_c => UMP_c + H plus c + PPi_c  (cytosol)
   Genes: GenBank_MazG_family_protein_Clo1313_0245 or GenBank_NUDIX_hydrolase_Clo1313_1549 or GenBank_ribosome_small_subunit__dependent_GTPase_A_Clo1313_1662 or GenBank_maf_protein_Clo1313_2144 or GenBank_ribosome_small_subunit__dependent_GTPase_A_Clo1313_2278

8. Uridine kinase (ITP:Uridine), EC 2.7.1.48
   ITP_c + Uridine_c => H plus c + IDP_c + UMP_c  (cytosol)
   Genes: GenBank_TGS_domain__containing_protein_Clo1313_1891

9. DATP:cytidine 5'-phosphotransferase, EC 2.7.1.48
   Cytidine_c + dATP_c => CMP_c + dADP_c + H plus c  (cytosol)
   Genes: GenBank_TGS_domain__containing_protein_Clo1313_1891

10. DATP:uridine 5'-phosphotransferase, EC 2.7.1.48
   dATP_c + Uridine_c => dADP_c + H plus c + UMP_c  (cytosol)
   Genes: GenBank_TGS_domain__containing_protein_Clo1313_1891

11. DGTP:uridine 5'-phosphotransferase, EC 2.7.1.48
   dGTP_c + Uridine_c => dGDP_c + H plus c + UMP_c  (cytosol)
   Genes: GenBank_TGS_domain__containing_protein_Clo1313_1891

12. DGTP:cytidine 5'-phosphotransferase, EC 2.7.1.48
   Cytidine_c + dGTP_c => CMP_c + dGDP_c + H plus c  (cytosol)
   Genes: GenBank_TGS_domain__containing_protein_Clo1313_1891

13. DTTP:cytidine 5'-phosphotransferase, EC 2.7.1.48
   Cytidine_c + TTP_c => CMP_c + dTDP_c + H plus c  (cytosol)
   Genes: GenBank_TGS_domain__containing_protein_Clo1313_1891

14. DTTP:uridine 5'-phosphotransferase, EC 2.7.1.48
   TTP_c + Uridine_c => dTDP_c + H plus c + UMP_c  (cytosol)
   Genes: GenBank_TGS_domain__containing_protein_Clo1313_1891

15. Pyrimidine-nucleoside phosphorylase (cytosine), EC 2.4.2.2
   Cytidine_c + Phosphate_c <=> Cytosine_c + Ribose 1 phosphate c  (cytosol)
   Genes: GenBank_pyrimidine__nucleoside_phosphorylase_Clo1313_1545

16. DCTP:uridine 5'-phosphotransferase, EC 2.7.1.48
   dCTP_c + Uridine_c => dCDP_c + H plus c + UMP_c  (cytosol)
   Genes: GenBank_TGS_domain__containing_protein_Clo1313_1891

17. DUTP:uridine 5'-phosphotransferase, EC 2.7.1.48
   dUTP_c + Uridine_c => dUDP_c + H plus c + UMP_c  (cytosol)
   Genes: GenBank_TGS_domain__containing_protein_Clo1313_1891

18. DCTP:cytidine 5'-phosphotransferase, EC 2.7.1.48
   Cytidine_c + dCTP_c => CMP_c + dCDP_c + H plus c  (cytosol)
   Genes: GenBank_TGS_domain__containing_protein_Clo1313_1891

19. DUTP:cytidine 5'-phosphotransferase, EC 2.7.1.48
   Cytidine_c + dUTP_c => CMP_c + dUDP_c + H plus c  (cytosol)
   Genes: GenBank_TGS_domain__containing_protein_Clo1313_1891

20. CTP diphosphohydrolase (diphosphate-forming), EC 3.6.1.8, 3.6.1.9, 3.6.1.65, 3.6.1.-
   CTP_c + H2O_c => CMP_c + H plus c + PPi_c  (cytosol)
   Genes: GenBank_MazG_family_protein_Clo1313_0245 or GenBank_NUDIX_hydrolase_Clo1313_1549 or GenBank_ribosome_small_subunit__dependent_GTPase_A_Clo1313_1662 or GenBank_maf_protein_Clo1313_2144 or GenBank_ribosome_small_subunit__dependent_GTPase_A_Clo1313_2278

Genes: GenBank_TGS_domain__containing_protein_Clo1313_1891, GenBank_deoxycytidine_triphosphate_deaminase_Clo1313_2239, GenBank_CMP/dCMP_deaminase_zinc__binding_protein_Clo1313_0186, GenBank_dihydroorotase,_multifunctional_complex_type_Clo1313_1265, GenBank_pyrimidine__nucleoside_phosphorylase_Clo1313_1545, GenBank_MazG_family_protein_Clo1313_0245, GenBank_NUDIX_hydrolase_Clo1313_1549, GenBank_ribosome_small_subunit__dependent_GTPase_A_Clo1313_1662, GenBank_maf_protein_Clo1313_2144, GenBank_ribosome_small_subunit__dependent_GTPase_A_Clo1313_2278

Subsystem: Pyrimidine metabolism